Naphthalene degradation in Lactiplantibacillus plantarum
Subsystem of Lactobacillus plantarum strain Nizo2766 (Tjmoutinho/Lactobacillus), a genome-scale metabolic model of Lactiplantibacillus plantarum. It holds 7 reactions and 6 genes.
The model file names no subsystems; reactions are grouped by the subsystem or pathway that their identifiers have in BiGG, VMH, KEGG or MetaCyc, so a group may be only a fragment of its pathway.

1. rxn04723, EC 1.2.1.-
   H2O + NAD + 3-Methylsalicylaldehyde ⇌ NADH + 2 H+ + 3-Methylsalicylate  (cytosol)
   Genes: 1590_._212_._peg_._3038

2. (2-naphthyl)methanol:NAD+ oxidoreductase, EC 1.1.1.1
   NAD + (2-Naphthyl)methanol ⇌ NADH + H+ + 2-Naphthaldehyde  (cytosol)
   Genes: 1590_._212_._peg_._1031 or 1590_._212_._peg_._1593 or 1590_._212_._peg_._1671 or 1590_._212_._peg_._2032 or 1590_._212_._peg_._688

3. rxn04737, EC 1.2.1.-
   H2O + NAD + 2-Naphthaldehyde ⇌ NADH + 2 H+ + 2-Naphthoic acid  (cytosol)
   Genes: 1590_._212_._peg_._3038

4. salicylaldehyde:NAD+ oxidoreductase, EC 1.2.1.-, 1.2.1.65
   H2O + NAD + Salicylaldehyde ⇌ NADH + 2 H+ + SALC  (cytosol)
   Genes: 1590_._212_._peg_._3038

5. 1-hydroxymethylnaphthalene:NAD+ oxidoreductase, EC 1.1.1.1
   NAD + 1-Naphthalenemethanol ⇌ NADH + H+ + 1-Naphthaldehyde  (cytosol)
   Genes: 1590_._212_._peg_._1031 or 1590_._212_._peg_._1593 or 1590_._212_._peg_._1671 or 1590_._212_._peg_._2032 or 1590_._212_._peg_._688

6. rxn04727, EC 1.2.1.-
   H2O + NAD + 1-Naphthaldehyde ⇌ NADH + 2 H+ + 1-Naphthoic acid  (cytosol)
   Genes: 1590_._212_._peg_._3038

7. rxn04744, EC 1.2.1.-
   H2O + NAD + 4-Hydroxymethylsalicylaldehyde ⇌ NADH + 2 H+ + 4-Hydroxymethylsalicylate  (cytosol)
   Genes: 1590_._212_._peg_._3038